Glycerophospholipid metabolism in Oligella urethralis
Subsystem of 90245.4 (emmamglass/PATHGENN), a genome-scale metabolic model of Oligella urethralis. It holds 17 reactions and 13 genes.
The model file names no subsystems; reactions are grouped by the subsystem or pathway that their identifiers have in BiGG, VMH, KEGG or MetaCyc, so a group may be only a fragment of its pathway.
Gene identifiers with a prefix, such as app:CAP2UW1_1474, appear to be sequence matches in KEGG and can belong to other species.

1. Phosphatidylglycerophosphate phosphohydrolase, EC 3.1.3.27
   Phosphatidylglycerophosphate + H2O <=> Phosphate + Phosphatidylglycerol  (cytosol)
   Genes: app:CAP2UW1_1474 or our:CEQ07_09590

2. cardiolipin synthase, EC 2.7.8.-
   2 Phosphatidylglycerol <=> Glycerol + Cardiolipin  (cytosol)
   Genes: xph:XppCFBP6546_13635 or our:CEQ07_02500

3. Cdp-Diacylglycerol:Phosphatidylglycerol 3-Phosphatidyltransferase, EC 2.7.8.-
   CDP-diacylglycerol + Phosphatidylglycerol <=> Cardiolipin + CMP + H+  (cytosol)
   Genes: our:CEQ07_07670

4. Phosphatidylglycerol cholinephosphohydrolase, EC 3.1.4.3
   Phosphatidylglycerol + H2O <=> H+ + Glycerol-3-phosphate + 1,2-Diacyl-sn-glycerol  (cytosol)

5. 1.1.1.8-RXN, EC 1.1.1.94
   NAD + Glycerol-3-phosphate <=> NADH + H+ + Glycerone-phosphate  (cytosol)
   Genes: our:CEQ07_01550

6. Glycerol-3-Phosphate Dehydrogenase (Nad(P)+)-(Nadp), EC 1.1.1.94
   NADP + Glycerol-3-phosphate <=> NADPH + H+ + Glycerone-phosphate  (cytosol)
   Genes: our:CEQ07_01550

7. RXN-6841, EC 1.1.5.3, 1.1.99.5
   FAD + Glycerol-3-phosphate <=> Glycerone-phosphate + FADH2  (cytosol)
   Genes: sat:SYN_02446

8. Glycerophosphodiester phosphodiesterase (Glycerophosphoethanolamine), EC 3.1.4.2, 3.1.4.46
   Glycerophosphoethanolamine + H2O => Glycerol-3-phosphate + Aminoethanol + H+  (cytosol)
   Genes: glp:Glo7428_3320

9. Phosphatidylethanolamine phosphatidohydrolase, EC 3.1.4.4
   Phosphatidylethanolamine + H2O <=> H+ + Aminoethanol + 1,2-diacyl-sn-glycerol 3-phosphate  (cytosol)
   Genes: pve:UC34_13150

10. CTP:phosphatidate cytidyltransferase, EC 2.7.7.41
   CTP + 1,2-diacyl-sn-glycerol 3-phosphate <=> CDP-diacylglycerol + PPi  (cytosol)
   Genes: our:CEQ07_05925

11. Phosphatidylcholine phosphatidohydrolase, EC 3.1.4.4
   Lecithin + H2O <=> H+ + Choline + 1,2-diacyl-sn-glycerol 3-phosphate  (cytosol)
   Genes: pve:UC34_13150

12. Sn-Glycero-3-Phosphocholine Glycerophosphohydrolase, EC 3.1.4.2, 3.1.4.46
   Glycerophosphocholine + H2O => Choline + H+ + Glycerol-3-phosphate  (cytosol)
   Genes: glp:Glo7428_3320

13. S-adenosylmethionine:diacylglycerylhomoserine N-methyltransferase (diacylglyceryl-N,N,N-trimethylhomoserine-forming)
   DGHS + 3 S-Adenosyl-L-methionine <=> DGTS + 3 S-Adenosyl-homocysteine + 3 H+  (cytosol)
   Genes: sami:SAMIE_1007730

14. S-Adenosyl-L-methionine:phosphatidylethanolamine N-methyltransferase, EC 2.1.1.17
   S-Adenosyl-L-methionine + Phosphatidylethanolamine <=> Phosphatidyl-N-methylethanolamine + S-Adenosyl-homocysteine + H+  (cytosol)
   Genes: ntm:BTDUT50_09990

15. S-Adenosyl-L-Methionine:Phosphatidyl-N-Dimethylethanolamine N-Methyltransferase, EC 2.1.1.71
   Phosphatidyl-N-dimethylethanolamine + S-Adenosyl-L-methionine <=> S-Adenosyl-homocysteine + H+ + Lecithin  (cytosol)
   Genes: ntm:BTDUT50_09990

16. Phosphatidyl-N-Methylethanolamine N-Methyltransferase, EC 2.1.1.71
   S-Adenosyl-L-methionine + Phosphatidyl-N-methylethanolamine <=> S-Adenosyl-homocysteine + H+ + Phosphatidyl-N-dimethylethanolamine  (cytosol)
   Genes: ntm:BTDUT50_09990

17. Phsophatidyl-L-serine carboxy-lyase, EC 4.1.1.65
   H+ + ps_BS <=> CO2 + Phosphatidylethanolamine  (cytosol)
   Genes: our:CEQ07_09360

Genes: xph:XppCFBP6546_13635, our:CEQ07_02500, our:CEQ07_05925, app:CAP2UW1_1474, our:CEQ07_09590, glp:Glo7428_3320, sami:SAMIE_1007730, our:CEQ07_01550, pve:UC34_13150, our:CEQ07_07670, our:CEQ07_09360, sat:SYN_02446, ntm:BTDUT50_09990